# Cysteine and methionine metabolism - Thermoanaerobacterium thermosaccharolyticum M0795
KEGG pathway tto00270
Organism: Thermoanaerobacterium thermosaccharolyticum M0795 (Prokaryotes > Bacteria > Clostridia > Thermoanaerobacterium)
Derived from the reference map by orthology, which does not show that the pathway is active here.
Class: Metabolism > Amino acid metabolism

[Cysteine biosynthesis, serine => cysteine (module M00021, complete in this genome)]
(1) L-Serine <=> O-Acetyl-L-serine. L-Serine + Acetyl-CoA <=> O-Acetyl-L-serine + CoA (R00586, EC 2.3.1.30). Catalysed by serine O-acetyltransferase: Thethe_00860, Thethe_00359.
(2) O-Acetyl-L-serine + Hydrogen sulfide => L-Cysteine. O-Acetyl-L-serine + Hydrogen sulfide <=> L-Cysteine + Acetate (R00897, EC 2.5.1.47). Catalysed by cysteine synthase: Thethe_01588.

[Methionine biosynthesis, aspartate => homoserine => methionine (module M00017, partly present)]
(1) L-Aspartate => 4-Phospho-L-aspartate. ATP + L-Aspartate <=> ADP + 4-Phospho-L-aspartate (R00480, EC 2.7.2.4). Catalysed by aspartate kinase: Thethe_01363.
(2) 4-Phospho-L-aspartate => L-Aspartate 4-semialdehyde. L-Aspartate 4-semialdehyde + Orthophosphate + NADP+ <=> 4-Phospho-L-aspartate + NADPH + H+ (R02291, EC 1.2.1.11). Catalysed by aspartate-semialdehyde dehydrogenase: Thethe_01012.
(3) L-Aspartate 4-semialdehyde <=> L-Homoserine. L-Homoserine + NAD+ <=> L-Aspartate 4-semialdehyde + NADH + H+ (R01773, EC 1.1.1.3). Catalysed by homoserine dehydrogenase: Thethe_00045, Thethe_02640. Alternatively: L-Homoserine + NADP+ <=> L-Aspartate 4-semialdehyde + NADPH + H+ (R01775, EC 1.1.1.3). Catalysed by homoserine dehydrogenase: Thethe_00045, Thethe_02640.
(4) L-Homoserine <=> O-Succinyl-L-homoserine. Succinyl-CoA + L-Homoserine <=> CoA + O-Succinyl-L-homoserine (R01777, EC 2.3.1.46). Catalysed by homoserine O-succinyltransferase/O-acetyltransferase: Thethe_00691.
(5) O-Succinyl-L-homoserine => L-Cystathionine. Reaction R03260. No gene is listed for this step.
(6) From the product of step 3: L-Homoserine => O-Phospho-L-homoserine. ATP + L-Homoserine <=> ADP + O-Phospho-L-homoserine (R01771, EC 2.7.1.39). Catalysed by homoserine kinase: Thethe_02638.
(7) O-Phospho-L-homoserine => L-Cystathionine. Reaction R13363. No gene is listed for this step.
(8) L-Cystathionine => L-Homocysteine. L-Cystathionine + H2O <=> L-Homocysteine + Ammonia + Pyruvate (R01286, EC 4.4.1.13). Catalysed by cysteine-S-conjugate beta-lyase: Thethe_01589; cysteine-S-conjugate beta-lyase: Thethe_01702.
(9) L-Homocysteine => L-Methionine. 5-Methyltetrahydrofolate + L-Homocysteine <=> Tetrahydrofolate + L-Methionine (R00946, EC 2.1.1.13). Catalysed by 5-methyltetrahydrofolate--homocysteine methyltransferase: Thethe_00792.

[Cysteine biosynthesis, methionine => cysteine (module M00609, partly present)]
(1) L-Methionine => S-Adenosyl-L-methionine. Orthophosphate + Diphosphate + S-Adenosyl-L-methionine <=> ATP + L-Methionine + H2O (R00177, EC 2.5.1.6). Catalysed by S-adenosylmethionine synthetase: Thethe_02277.
(2) S-Adenosyl-L-methionine => S-Adenosyl-L-homocysteine. Reaction R10404. No gene is listed for this step.
(3) S-Adenosyl-L-homocysteine => S-Ribosyl-L-homocysteine. S-Adenosyl-L-homocysteine + H2O <=> S-Ribosyl-L-homocysteine + Adenine (R00194, EC 3.2.2.9). Catalysed by adenosylhomocysteine nucleosidase: Thethe_01175.
(4) S-Ribosyl-L-homocysteine => L-Homocysteine. S-Ribosyl-L-homocysteine <=> (S)-4,5-Dihydroxypentane-2,3-dione + L-Homocysteine (R01291, EC 4.4.1.21). Catalysed by S-ribosylhomocysteine lyase: Thethe_02181.
(5) L-Homocysteine => L-Cystathionine. Reaction R10305. No gene is listed for this step.
(6) L-Cystathionine <=> L-Cysteine. Reaction R01001. No gene is listed for this step.

[Further reactions]
- S-Adenosyl-L-methionine => S-Adenosylmethioninamine. S-Adenosyl-L-methionine + H+ <=> S-Adenosylmethioninamine + CO2 (R00178, EC 4.1.1.50). Catalysed by S-adenosylmethionine decarboxylase: Thethe_01329.
- S-Adenosylmethioninamine => 5'-Methylthioadenosine. S-Adenosylmethioninamine + Putrescine <=> 5'-Methylthioadenosine + Spermidine (R01920, EC 2.5.1.16). Catalysed by spermidine synthase: Thethe_01315.
- 5'-Methylthioadenosine => 5-Methylthio-D-ribose. 5'-Methylthioadenosine + H2O <=> Adenine + 5-Methylthio-D-ribose (R01401, EC 3.2.2.9). Catalysed by adenosylhomocysteine nucleosidase: Thethe_01175.
- 5'-Methylthioadenosine => S-Methyl-5-thio-D-ribose 1-phosphate. 5'-Methylthioadenosine + Orthophosphate <=> Adenine + S-Methyl-5-thio-D-ribose 1-phosphate (R01402, EC 2.4.2.28). Catalysed by purine-nucleoside/S-methyl-5'-thioadenosine phosphorylase / adenosine deaminase: Thethe_02552.
- 2-Hydroxy-3-keto-5-methylthiopentenyl-1-phosphate => 1,2-Dihydroxy-5-(methylthio)pent-1-en-3-one. 2-Hydroxy-3-keto-5-methylthiopentenyl-1-phosphate + H2O <=> 1,2-Dihydroxy-5-(methylthio)pent-1-en-3-one + Orthophosphate (R07394, EC 3.1.3.87). Catalysed by 2-hydroxy-3-keto-5-methylthiopentenyl-1-phosphate phosphatase: Thethe_00260.
- Methanethiol => L-Methionine. O-Acetyl-L-homoserine + Methanethiol <=> L-Methionine + Acetate (R00651, EC 2.5.1.49). Catalysed by O-acetylhomoserine (thiol)-lyase: Thethe_01562, Thethe_01571, Thethe_01587, Thethe_00705.
- L-Homoserine => O-Acetyl-L-homoserine. Acetyl-CoA + L-Homoserine <=> CoA + O-Acetyl-L-homoserine (R01776, EC 2.3.1.31). Catalysed by homoserine O-succinyltransferase/O-acetyltransferase: Thethe_00691.
- O-Acetyl-L-homoserine => L-Homocysteine. O-Acetyl-L-homoserine + Hydrogen sulfide <=> L-Homocysteine + Acetate (R01287, EC 2.5.1.49). Catalysed by O-acetylhomoserine (thiol)-lyase: Thethe_01562, Thethe_01571, Thethe_01587, Thethe_00705.
- O-Acetyl-L-homoserine => L-Homocysteine. O-Acetyl-L-homoserine + Thiosulfate + Thioredoxin + H+ <=> L-Homocysteine + Sulfite + Thioredoxin disulfide + Acetate (R02026). Catalysed by O-acetylhomoserine (thiol)-lyase: Thethe_01562, Thethe_01571, Thethe_01587, Thethe_00705.
- 2-Oxobutanoate <=> (S)-2-Aminobutanoate. (S)-2-Aminobutanoate + 2-Oxoglutarate <=> 2-Oxobutanoate + L-Glutamate (R10991, EC 2.6.1.42). Catalysed by branched-chain amino acid aminotransferase: Thethe_01112.
- L-Cysteine <=> Pyruvate. L-Cysteine + H2O <=> Hydrogen sulfide + Pyruvate + Ammonia (R00782, EC 4.4.1.13). Catalysed by cysteine-S-conjugate beta-lyase: Thethe_01589; cysteine-S-conjugate beta-lyase: Thethe_01702.
- 3-Sulfino-L-alanine => 3-Sulfinylpyruvate. 3-Sulfino-L-alanine + 2-Oxoglutarate <=> 3-Sulfinylpyruvate + L-Glutamate (R02619, EC 2.6.1.1). Catalysed by aspartate aminotransferase: Thethe_01345.
- Mercaptopyruvate => 3-Mercaptolactate. 3-Mercaptolactate + NAD+ <=> Mercaptopyruvate + NADH + H+ (R03104, EC 1.1.1.27). Catalysed by L-lactate dehydrogenase: Thethe_02460.
- L-Cysteine <=> Mercaptopyruvate. L-Cysteine + 2-Oxoglutarate <=> Mercaptopyruvate + Glutamate (R00896, EC 2.6.1.1). Catalysed by aspartate aminotransferase: Thethe_01345.
- L-Cysteate <=> 3-Sulfopyruvate. L-Cysteate + 2-Oxoglutarate <=> 3-Sulfopyruvate + L-Glutamate (R02433, EC 2.6.1.1). Catalysed by aspartate aminotransferase: Thethe_01345.
- L-Cystine => Thiocysteine. L-Cystine + H2O <=> Pyruvate + Ammonia + Thiocysteine (R02408, EC 4.4.1.13). Catalysed by cysteine-S-conjugate beta-lyase: Thethe_01589; cysteine-S-conjugate beta-lyase: Thethe_01702.
- L-Serine => Dehydroalanine. L-Serine <=> Dehydroalanine + H2O (R00590, EC 4.3.1.17). Catalysed by L-serine dehydratase: Thethe_01636, Thethe_01637.
- 3-Phosphonooxypyruvate <=> 3-Phospho-D-glycerate. 3-Phospho-D-glycerate + NAD+ <=> 3-Phosphonooxypyruvate + NADH + H+ (R01513, EC 1.1.1.95). Catalysed by D-3-phosphoglycerate dehydrogenase / 2-oxoglutarate reductase: Thethe_02634, Thethe_02137.
- O-Phospho-L-serine => L-Cysteine. O-Phospho-L-serine + Hydrogen sulfide <=> L-Cysteine + Orthophosphate (R07274, EC 2.5.1.47). Catalysed by cysteine synthase: Thethe_01588.
- L-Methionine S-oxide => L-Methionine. L-Methionine + Thioredoxin disulfide + H2O <=> L-Methionine S-oxide + Thioredoxin (R02025, EC 1.8.4.14). Catalysed by L-methionine (R)-S-oxide reductase: Thethe_02017.

[Other genes on the map]
- Thethe_00696: cysteine synthase

[Modules complete in this genome]
- Cysteine biosynthesis, serine => cysteine (M00021)
